A KEGG organism pathway
Organism: Salmonella enterica subsp. enterica serovar Gallinarum/pullorum CDC1983-67 (Prokaryotes > Bacteria > Enterobacteria > Salmonella)
Derived from the reference map by orthology, which does not show that the pathway is active here.

Reactions:
  D-Ornithine => Putrescine. D-Ornithine <=> Putrescine + CO2 (R12304, EC 4.1.1.116). Catalysed by D-ornithine/D-lysine decarboxylase: SPUCDC_0525.
  L-Alanine <=> D-Alanine (R00401, EC 5.1.1.1). Catalysed by alanine racemase: dadX (SPUCDC_1618), alr (SPUCDC_4223).
  D-Alanine => D-Alanyl-D-alanine. ATP + 2 D-Alanine <=> ADP + Orthophosphate + D-Alanyl-D-alanine (R01150, EC 6.3.2.4). Catalysed by D-alanine-D-alanine ligase: ddlA (SPUCDC_2578).
  L-Aspartate <=> D-Aspartate (R00491, EC 5.1.1.13). Catalysed by aspartate racemase: SPUCDC_4485.
  D-Glutamine => D-Glutamate. D-Glutamine + H2O <=> D-Glutamate + Ammonia (R01579, EC 3.5.1.2). Catalysed by glutaminase: yneH (SPUCDC_1343).
  D-Glutamate => UDP-N-acetylmuramoyl-L-alanyl-D-glutamate. ATP + UDP-N-acetylmuramoyl-L-alanine + D-Glutamate <=> ADP + Orthophosphate + UDP-N-acetylmuramoyl-L-alanyl-D-glutamate (R02783, EC 6.3.2.9). Catalysed by UDP-N-acetylmuramoylalanine--D-glutamate ligase: murD (SPUCDC_0134).
  N-Acetyl-D-glutamate <=> N-Acetyl-L-glutamate (R13097, EC 5.1.1.25). Catalysed by L-Ala-D/L-Glu epimerase / N-acetyl-D-glutamate racemase: ycjG (SPUCDC_1489).
  L-Glutamate <=> D-Glutamate (R00260, EC 5.1.1.3). Catalysed by glutamate racemase: SPUCDC_3513.
  D-Serine <=> Pyruvate. D-Serine <=> Pyruvate + Ammonia (R00221, EC 4.3.1.18). Catalysed by D-serine dehydratase: dsdA (SPUCDC_3752).
  L-Ornithine <=> D-Ornithine (R00672, EC 5.1.1.12). Catalysed by ornithine racemase: SPUCDC_0527.
  D-Cysteine => Pyruvate. D-Cysteine + H2O <=> Hydrogen sulfide + Ammonia + Pyruvate (R01874, EC 4.4.1.15). Catalysed by D-cysteine desulfhydrase: yedO (SPUCDC_1827).
  LL-2,6-Diaminoheptanedioate <=> meso-2,6-Diaminoheptanedioate (R02735, EC 5.1.1.7). Catalysed by diaminopimelate epimerase: dapF (SPUCDC_3471).
  meso-2,6-Diaminoheptanedioate => L-Lysine. meso-2,6-Diaminoheptanedioate <=> L-Lysine + CO2 (R00451, EC 4.1.1.20). Catalysed by diaminopimelate decarboxylase: lysA (SPUCDC_3011).
  D-Lysine => Cadaverine. D-Lysine <=> Cadaverine + CO2 (R12305, EC 4.1.1.116). Catalysed by D-ornithine/D-lysine decarboxylase: SPUCDC_0525.

Name of this pathway: D-Amino acid metabolism - Salmonella enterica subsp. enterica serovar Gallinarum/pullorum CDC1983-67
KEGG pathway sega00470
Class: Metabolism > Metabolism of other amino acids
